A KEGG organism pathway
Organism: Borreliella bissettii (Prokaryotes > Bacteria > Spirochaetota > Borreliella)
The steps and any description are KEGG's general ones. This genome's genes are matched to them by orthology.
Only part of this genome's gene assignments is listed here.

Reaction sequence 1:
(1) Glycerone phosphate <=> D-Glyceraldehyde 3-phosphate. D-Glyceraldehyde 3-phosphate <=> Glycerone phosphate (R01015, EC 5.3.1.1). Catalysed by triosephosphate isomerase (TIM): tpiA (BbiDN127_0054).
(2) D-Glyceraldehyde 3-phosphate <=> 3-Phospho-D-glyceroyl phosphate. D-Glyceraldehyde 3-phosphate + Orthophosphate + NAD+ <=> 3-Phospho-D-glyceroyl phosphate + NADH + H+ (R01061, EC 1.2.1.12). Catalysed by glyceraldehyde 3-phosphate dehydrogenase (phosphorylating): gap (BbiDN127_0056).
(3) 3-Phospho-D-glyceroyl phosphate <=> 3-Phospho-D-glycerate. ATP + 3-Phospho-D-glycerate <=> ADP + 3-Phospho-D-glyceroyl phosphate (R01512, EC 2.7.2.3). Catalysed by phosphoglycerate kinase: pgk (BbiDN127_0055).
(4) 3-Phospho-D-glycerate <=> 2-Phospho-D-glycerate. 2-Phospho-D-glycerate <=> 3-Phospho-D-glycerate (R01518, EC 5.4.2.11). Catalysed by 2,3-bisphosphoglycerate-dependent phosphoglycerate mutase: gpmA (BbiDN127_0669).
(5) 2-Phospho-D-glycerate <=> Phosphoenolpyruvate. 2-Phospho-D-glycerate <=> Phosphoenolpyruvate + H2O (R00658, EC 4.2.1.11). Catalysed by enolase 1/2/3: eno (BbiDN127_0334).
(6) Phosphoenolpyruvate => Pyruvate. ATP + Pyruvate <=> ADP + Phosphoenolpyruvate (R00200, EC 2.7.1.40). Catalysed by pyruvate kinase: pyk (BbiDN127_0345).

Reaction sequence 2 (genes listed for only part of it):
(1) L-Methionine => S-Adenosyl-L-methionine. Orthophosphate + Diphosphate + S-Adenosyl-L-methionine <=> ATP + L-Methionine + H2O (R00177, EC 2.5.1.6). Catalysed by S-adenosylmethionine synthetase: metK (BbiDN127_0371).
(2) S-Adenosyl-L-methionine => S-Adenosyl-L-homocysteine. Reaction R10404.
(3) S-Adenosyl-L-homocysteine => S-Ribosyl-L-homocysteine. S-Adenosyl-L-homocysteine + H2O <=> S-Ribosyl-L-homocysteine + Adenine (R00194, EC 3.2.2.9). Catalysed by adenosylhomocysteine nucleosidase: mtnN (BbiDN127_0370), mtnN (BbiDN127_0592), mtnN (BbiDN127_I0031).
(4) S-Ribosyl-L-homocysteine => L-Homocysteine. S-Ribosyl-L-homocysteine <=> (S)-4,5-Dihydroxypentane-2,3-dione + L-Homocysteine (R01291, EC 4.4.1.21). Catalysed by S-ribosylhomocysteine lyase: BbiDN127_0372.
(5) L-Homocysteine => L-Cystathionine. Reaction R10305.
(6) L-Cystathionine => L-Cysteine. Reaction R01001.

Reaction sequence 3 (genes listed for only part of it):
(1) D-Ribulose 5-phosphate + Formaldehyde <=> D-arabino-Hex-3-ulose 6-phosphate. Reaction R05338.
(2) D-arabino-Hex-3-ulose 6-phosphate <=> D-Fructose 6-phosphate. Reaction R05339.
(3) D-Fructose 6-phosphate <=> D-Fructose 1,6-bisphosphate. ATP + D-Fructose 6-phosphate <=> ADP + D-Fructose 1,6-bisphosphate (R00756, EC 2.7.1.11). Catalysed by 6-phosphofructokinase 1: pfk6 (BbiDN127_0739).
(4) D-Fructose 1,6-bisphosphate <=> D-Glyceraldehyde 3-phosphate. D-Fructose 1,6-bisphosphate <=> Glycerone phosphate + D-Glyceraldehyde 3-phosphate (R01068, EC 4.1.2.13). Catalysed by fructose-bisphosphate aldolase, class II: fbaA (BbiDN127_0447).

Further reactions:
- Carbamoyl phosphate + L-Ornithine => L-Citrulline. Carbamoyl phosphate + L-Ornithine <=> Orthophosphate + L-Citrulline (R01398, EC 2.1.3.3). Catalysed by ornithine carbamoyltransferase: argF (BbiDN127_0858).
- D-Ribulose 5-phosphate <=> D-Ribose 5-phosphate. D-Ribose 5-phosphate <=> D-Ribulose 5-phosphate (R01056, EC 5.3.1.6). Catalysed by ribose 5-phosphate isomerase A: rpiA (BbiDN127_0668).
- D-Ribose 5-phosphate => 5-Phospho-alpha-D-ribose 1-diphosphate. ATP + D-Ribose 5-phosphate <=> AMP + 5-Phospho-alpha-D-ribose 1-diphosphate (R01049, EC 2.7.6.1). Catalysed by ribose-phosphate pyrophosphokinase: prs (BbiDN127_0546).
- Glycine <=> L-Serine. 5,10-Methylenetetrahydrofolate + Glycine + H2O <=> Tetrahydrofolate + L-Serine (R00945, EC 2.1.2.1). Catalysed by glycine hydroxymethyltransferase: glyA (BbiDN127_0605).

Name of this pathway: Biosynthesis of amino acids - Borreliella bissettii
KEGG pathway bbs01230
Class: Pathway map

This map presents a modular architecture of the biosynthesis pathways of twenty amino acids, which may be viewed as consisting of the core part and its extensions. The core part is the KEGG module for conversion of three-carbon compounds from glyceraldehyde-3P to pyruvate, together with the pathways around serine and glycine. This KEGG module is the most conserved one in the KEGG MODULE database and is found in almost all the completely sequenced genomes. The extensions are the pathways containing the reaction modules RM001, RM033, RM032, and RM002 for biosynthesis of branched-chain amino acids (left) and basic amino acids (bottom), and the pathways for biosynthesis of histidine and aromatic amino acids (top right). It is interesting to note that the so-called essential amino acids that cannot be synthesized in human and other organisms generally appear in these extensions. Furthermore, the bottom extension of basic amino acids appears to be most divergent containing multiple pathways for lysine biosynthesis and multiple gene sets for arginine biosynthesis.

Modules complete in this genome:
- Glycolysis, core module involving three-carbon compounds (M00002)
- PRPP biosynthesis, ribose-5P => PRPP (M00005)
